Cardiolipin Biosynthesis CL(20:4(5Z,8Z,11Z,14Z)/14:0/18:1(9Z)/18:0) (SMP0229218)

Organism: Homo sapiens
Category: Metabolite Pathway / Metabolic

Description:
Cardiolipin (CL) is an important component of the inner mitochondrial membrane where it constitutes about 20% of the total lipid composition. It is essential for the optimal function of numerous enzymes that are involved in mitochondrial energy metabolism (Wikipedia). Cardiolipin biosynthesis occurs mainly in the mitochondria, but there also exists an alternative synthesis route for CDP-diacylglycerol that takes place in the endoplasmic reticulum. This second route may supplement this pathway. All membrane-localized enzymes are coloured dark green in the image. First, dihydroxyacetone phosphate (or glycerone phosphate) from glycolysis is used by the cytosolic enzyme glycerol-3-phosphate dehydrogenase [NAD(+)] to synthesize sn-glycerol 3-phosphate. Second, the mitochondrial outer membrane enzyme glycerol-3-phosphate acyltransferase esterifies an acyl-group to the sn-1 position of sn-glycerol 3-phosphate to form 1-acyl-sn-glycerol 3-phosphate (lysophosphatidic acid or LPA). Third, the enzyme 1-acyl-sn-glycerol-3-phosphate acyltransferase converts LPA into phosphatidic acid (PA or 1,2-diacyl-sn-glycerol 3-phosphate) by esterifying an acyl-group to the sn-2 position of the glycerol backbone. PA is then transferred to the inner mitochondrial membrane to continue cardiolipin synthesis. Fourth, magnesium-dependent phosphatidate cytidylyltransferase catalyzes the conversion of PA into CDP-diacylglycerol. Fifth, CDP-diacylglycerol--glycerol-3-phosphate 3-phosphatidyltransferase synthesizes phosphatidylglycerophosphate (PGP). Sixth, phosphatidylglycerophosphatase and protein-tyrosine phosphatase dephosphorylates PGP to form phosphatidylglycerol (PG). Last, cardiolipin synthase catalyzes the synthesis of cardiolipin by transferring a phosphatidyl group from a second CDP-diacylglycerol to PG. It requires a divalent metal cation cofactor.

Proteins:
Glycerol-3-phosphate dehydrogenase [NAD(+)], cytoplasmic (GPD1, P21695); 1-Acyl-sn-glycerol-3-phosphate acyltransferase epsilon (AGPAT5, Q9NUQ2); Phosphatidate cytidylyltransferase 2 (CDS2, O95674); CDP-diacylglycerol--glycerol-3-phosphate 3-phosphatidyltransferase, mitochondrial (PGS1, Q32NB8); Phosphatidylglycerophosphatase and protein-tyrosine phosphatase 1 (PTPMT1, Q8WUK0); Cardiolipin synthase (CRLS1, Q9UJA2); Glycerol-3-phosphate acyltransferase

Genes in the diagram:
GPAM

Metabolites:
Arachidonyl-CoA; CDP-DG(18:1(9Z)/18:0); Coenzyme A; Cytidine monophosphate; Cytidine triphosphate; Dihydroxyacetone phosphate; Glycerol 3-phosphate; Hydrogen Ion; LysoPA(20:4(5Z,8Z,11Z,14Z)/0:0); NAD; NADH; PA(20:4(5Z,8Z,11Z,14Z)/14:0); PG(16:0/16:0); Phosphate; Pyrophosphate; Tetradecanoyl-CoA ; Water

Reactions among these elements:
1. Dihydroxyacetone phosphate + NADH => Glycerol 3-phosphate + NAD; enzyme: Glycerol-3-phosphate dehydrogenase [NAD(+)], cytoplasmic (GPD1)
2. Arachidonyl-CoA + Glycerol 3-phosphate => Coenzyme A + LysoPA(20:4(5Z,8Z,11Z,14Z)/0:0); enzyme: Glycerol-3-phosphate acyltransferase (GPAM)

References:
PMID 16678169, PMID 21173190, PMID 22409430, PMID 18238778, PMID 24549054, PMID 7772607, PMID 14702039, PMID 17974005